Valine, leucine, and isoleucine metabolism in an organism or community that the file does not name
Subsystem of workspaceFinalTests12thSep (franciscozorrilla/Chalmers-iGEM2018), a genome-scale metabolic model of an organism or community that the file does not name. It holds 39 reactions and 64 genes.

- 2-methylglutaconic acid + CoA ⇌ 2-methylglutaconyl-CoA + H2O in the system. HMR_6927 (EC 6.4.1.4), encoded by MCCC1 or MCCC2.
- 2-methylglutaconyl-CoA + ADP + Pi ⇌ ATP + H+ + HCO3- + tiglyl-CoA in the system. HMR_6926 (EC 6.4.1.4), encoded by MCCC1 or MCCC2.
- ATP + H+ + HCO3- + propanoyl-CoA → ADP + methylmalonyl-CoA + Pi in the system. HMR_3208 (EC 6.4.1.3), encoded by PCCB or PCCA.
- methylmalonyl-CoA → (R)-methylmalonyl-CoA in the system. HMR_3213 (EC 5.1.99.1), encoded by MCEE.
- (R)-methylmalonyl-CoA → succinyl-CoA in the system. HMR_3215 (EC 5.4.99.2), encoded by MUT.
- methylmalonyl-CoA → CO2 + propanoyl-CoA in the system. HMR_8787 (EC 4.1.1.9), encoded by MLYCD.
- propanoyl-CoA + ubiquinone → acrylyl-CoA + ubiquinol in the system. HMR_3211 (EC 1.3.8.7), encoded by ACADM.
- 3-methylcrotonyl-CoA + ATP + H+ + HCO3- → 3-methylglutaconyl-CoA + ADP + Pi in the system. HMR_3773 (EC 6.4.1.4), encoded by MCCC1 or MCCC2.
- 3-methylglutaconyl-CoA + H2O ⇌ HMG-CoA in the system. HMR_3775 (EC 4.2.1.18), encoded by AUH.
- 2-methylbutyryl-CoA + ubiquinone ⇌ tiglyl-CoA + ubiquinol in the system. HMR_3783 (EC 1.3.8.1, 1.3.99.12), encoded by ACADS or ACADSB.
- H2O + tiglyl-CoA → (S)-3-hydroxy-2-methylbutyryl-CoA in the system. HMR_3785 (EC 4.2.1.17), encoded by HADHA or ECHS1.
- (S)-3-hydroxy-2-methylbutyryl-CoA + NAD+ ⇌ 2-methylacetoacetyl-CoA + H+ + NADH in the system. HMR_3823 (EC 1.1.1.178, 1.1.1.35), encoded by HSD17B10 or HADH.
- 2-methylacetoacetyl-CoA + CoA → acetyl-CoA + propanoyl-CoA in the system. HMR_3206 (EC 2.3.1.16), encoded by HADHB or ACAA2.
- 3-methylcrotonyl-CoA + ubiquinol ⇌ isovaleryl-CoA + ubiquinone in the system. HMR_3769 (EC 1.3.8.4), encoded by IVD.
- AKG + valine → 3-methyl-2-oxobutyrate + glutamate in the system. HMR_3747 (EC 2.6.1.42), encoded by BCAT1 or BCAT2.
- 3-methyl-2-oxobutyrate + CoA + NAD+ → CO2 + H+ + isobutyryl-CoA + NADH in the system. HMR_3748 (EC 1.2.1.25), encoded by BCKDHB or BCKDHA.
- CoA + S-(2-methylpropanoyl)-dihydrolipoamide ⇌ dihydrolipoamide + isobutyryl-CoA in the system. HMR_6417 (EC 2.3.1.168), encoded by DBT.
- isobutyryl-CoA + ubiquinone → methacrylyl-CoA + ubiquinol in the system. HMR_3751 (EC 1.3.8.1, 1.3.99.12), encoded by ACADS or ACADSB.
- H2O + methacrylyl-CoA → 3-hydroxyisobutyryl-CoA in the system. HMR_3753 (EC 4.2.1.17), encoded by HADHA or ECHS1.
- 3-hydroxyisobutyryl-CoA + H2O → 3-hydroxyisobutyrate + CoA in the system. HMR_3755 (EC 3.1.2.4), encoded by HIBCH.
- 3-hydroxyisobutyrate + NAD+ → 2-methyl-3-oxopropanoate + H+ + NADH in the system. HMR_3757 (EC 1.1.1.31, 1.1.1.35), encoded by HSD17B10 or HIBADH or HADH.
- 2-methyl-3-oxopropanoate + CoA + NAD+ → (R)-methylmalonyl-CoA + H+ + NADH in the system. HMR_3761 (EC 1.2.1.18), encoded by ALDH6A1.
- 2-methyl-3-oxopropanoate + CoA + NAD+ → CO2 + H+ + NADH + propanoyl-CoA in the system. HMR_3795 (EC 1.2.1.27), encoded by ALDH6A1.
- 2-methyl-3-oxopropanoate + H2O + NAD+ → H+ + methylmalonate + NADH in the system. HMR_4797 (EC 1.2.1.3, 1.2.3.1), encoded by ALDH3A2 or ALDH2 or ALDH1B1 or ALDH9A1 or ALDH7A1 or ALDH3A2 or ALDH2 or ALDH1B1 or AOX1 or ALDH9A1 or ALDH7A1.
- CoA + methylmalonate → (R)-methylmalonyl-CoA + H2O in the system. HMR_3763 (EC 3.1.2.17, 1.2.1.18), encoded by ALDH6A1.
- 2-methyl-3-oxopropanoate + glutamate ⇌ AKG + L-3-amino-isobutanoate in the system. HMR_8088 (EC 2.6.1.22), encoded by ABAT.
- AKG + isoleucine → 2-oxo-3-methylvalerate + glutamate in the system. HMR_3777 (EC 2.6.1.42), encoded by BCAT1 or BCAT2.
- 2-oxo-3-methylvalerate + lipoamide → CO2 + S-(2-methylbutanoyl)-dihydrolipoamide in the system. HMR_6419 (EC 1.2.4.4), encoded by BCKDHB or BCKDHA.
- CoA + S-(2-methylbutanoyl)-dihydrolipoamide → 2-methylbutyryl-CoA + dihydrolipoamide in the system. HMR_6420 (EC 2.3.1.168), encoded by DBT.
- 2-oxo-3-methylvalerate + CoA + NAD+ → 2-methylbutyryl-CoA + CO2 + H+ + NADH in the system. HMR_3780 (EC 1.2.1.25), encoded by BCKDHB or BCKDHA.
- 2-methyl-3-oxopropanoate + glutamate ⇌ AKG + D-3-amino-isobutanoate in the system. HMR_3792 (EC 2.6.1.22, 2.6.1.40), encoded by AGXT2 or ABAT.
- AKG + leucine → 4-methyl-2-oxopentanoate + glutamate in the system. HMR_6923 (EC 2.6.1.42, 2.6.1.6), encoded by BCAT1 or BCAT2.
- 4-methyl-2-oxopentanoate + lipoamide → CO2 + S-(3-methylbutanoyl)-dihydrolipoamide in the system. HMR_6421 (EC 1.2.4.4), encoded by BCKDHB or BCKDHA.
- CoA + S-(3-methylbutanoyl)-dihydrolipoamide → dihydrolipoamide + isovaleryl-CoA in the system. HMR_6422 (EC 2.3.1.168), encoded by DBT.
- 4-methyl-2-oxopentanoate + O2 → beta-hydroxy-beta-methylbutyrate + CO2 in the system. HMR_6924 (EC 1.13.11.-), encoded by ALOXE3 or ALOX12B or IDO2.
- 4-methyl-2-oxopentanoate + H+ + NADH ⇌ alpha-hydroxyisocaproic acid + NAD+ in the system. HMR_6925 (EC 1.1.1.-), encoded by HSD17B14 or HSD3B7 or DHRS2 or HTATIP2 or HSD17B8 or RDH10 or MDH1B or RDH12 or CBR4 or CTBP1 or RDH13 or BDH2 or HSD11B1L or SDR9C7 or SDR16C5 or HSD11B2 or SDR42E2 or SDR42E1 or WWOX or AKR1C1 or ENSG00000196326 or ADH5 or AKR1B10 or HSD17B11 or AKR1C4 or HSD17B8 or HSD17B8 or AKR1B15 or HSD17B8 or HSD17B8 or HSD17B8 or RDH14.
- 4-methyl-2-oxopentanoate + CoA + NAD+ → CO2 + H+ + isovaleryl-CoA + NADH in the system. HMR_3767 (EC 1.2.1.25), encoded by BCKDHB or BCKDHA.
- 2-methyl-3-oxopropanoate + H2O + O2 → H2O2 + methylmalonate in the system. HMR_3790 (EC 1.2.3.1), encoded by AOX1.
- 3-methyl-2-oxobutyrate + lipoamide → CO2 + S-(2-methylpropanoyl)-dihydrolipoamide in the system. HMR_6416 (EC 1.2.4.4), encoded by BCKDHB or BCKDHA.

Genes: HADHB, ACAA2, PCCB, PCCA, ACADM, MCEE, MUT, BCAT1, BCAT2, HSD17B10, HIBADH, HADH, ALDH6A1, ALDH3A2, ALDH2, ALDH1B1, ALDH9A1, ALDH7A1, AOX1, DBT, BCKDHB, BCKDHA, ALOXE3, ALOX12B, IDO2, HSD17B14, HSD3B7, DHRS2, HTATIP2, HSD17B8, RDH10, MDH1B, RDH12, CBR4, CTBP1, RDH13, BDH2, HSD11B1L, SDR9C7, SDR16C5, HSD11B2, SDR42E2, SDR42E1, WWOX, AKR1C1, ENSG00000196326, ADH5, AKR1B10, HSD17B11, AKR1C4, AKR1B15, RDH14, MCCC1, MCCC2, ABAT, MLYCD, ACADS, ACADSB, HADHA, ECHS1, HIBCH, IVD, AUH, AGXT2